formaldehyde assimilation II (assimilatory RuMP Cycle) in an organism or community that the file does not name
Subsystem of filtered-Reactions.tbl (DriesClose/Validation-PaRMMoSaHN), a genome-scale metabolic model of an organism or community that the file does not name. It holds 29 reactions and 5 genes.

1. ATP:D-fructose-6-phosphate 1-phosphotransferase, EC 2.7.1.11
   ATP + D-fructose-6-phosphate → H+ + ADP + D-fructose-1,6-bisphosphate  (cytosol)
   Genes: NOEMGP_12630 or NOEMGP_18635

2. D-fructose-1,6-bisphosphate D-glyceraldehyde-3-phosphate-lyase (glycerone-phosphate-forming), EC 4.1.2.13, 4.1.2.7
   D-fructose-1,6-bisphosphate ⇌ Glycerone-phosphate + Glyceraldehyde3-phosphate  (cytosol)
   Genes: NOEMGP_08645

3. Sedoheptulose 1,7-bisphosphate D-glyceraldehyde-3-phosphate-lyase, EC 4.1.2.13, 4.1.2.7
   Sedoheptulose 1,7-bisphosphate ⇌ Glycerone-phosphate + D-Erythrose4-phosphate  (cytosol)
   Genes: NOEMGP_08645

4. D-Fructose 1-phosphate D-glyceraldehyde-3-phosphate-lyase, EC 4.1.2.13, 4.1.2.7
   D-fructose-1-phosphate ⇌ Glycerone-phosphate + D-Glyceraldehyde  (cytosol)
   Genes: NOEMGP_08645

5. beta-D-fructose-1,6-bisphosphate D-glyceraldehyde-3-phosphate-lyase (glycerone-phosphate-forming), EC 4.1.2.13, 4.1.2.7
   1,6-di-O-phosphonato-beta-D-fructofuranose ⇌ Glycerone-phosphate + Glyceraldehyde3-phosphate  (cytosol)
   Genes: NOEMGP_08645

6. D-Fructose 6-phosphate:D-glyceraldehyde-3-phosphate glycolaldehyde transferase, EC 2.2.1.1
   D-fructose-6-phosphate + Glyceraldehyde3-phosphate ⇌ D-Xylulose5-phosphate + D-Erythrose4-phosphate  (cytosol)
   Genes: NOEMGP_13215

7. Sedoheptulose-7-phosphate:D-glyceraldehyde-3-phosphate glycolaldehyde transferase, EC 2.2.1.1
   Glyceraldehyde3-phosphate + Sedoheptulose7-phosphate ⇌ ribose-5-phosphate + D-Xylulose5-phosphate  (cytosol)
   Genes: NOEMGP_13215

8. sedoheptulose-7-phosphate:D-glyceraldehyde-3-phosphate glycolaldehydetransferase, EC 2.2.1.1
   ribose-5-phosphate + Aminofructose 6-phosphate ⇌ Sedoheptulose7-phosphate + Iminoerythrose 4-phosphate  (cytosol)
   Genes: NOEMGP_13215

9. ATP:Sedoheptulose 7-phosphate 1-phosphotransferase, EC 2.7.1.11
   ATP + Sedoheptulose7-phosphate → H+ + ADP + Sedoheptulose 1,7-bisphosphate  (cytosol)
   Genes: NOEMGP_12630 or NOEMGP_18635

10. CTP:Sedoheptulose 7-phosphate 1-phosphotransferase, EC 2.7.1.11
   CTP + Sedoheptulose7-phosphate → H+ + CDP + Sedoheptulose 1,7-bisphosphate  (cytosol)
   Genes: NOEMGP_12630 or NOEMGP_18635

11. UTP:Sedoheptulose 7-phosphate 1-phosphotransferase, EC 2.7.1.11
   UTP + Sedoheptulose7-phosphate → H+ + UDP + Sedoheptulose 1,7-bisphosphate  (cytosol)
   Genes: NOEMGP_12630 or NOEMGP_18635

12. ITP:Sedoheptulose 7-phosphate 1-phosphotransferase, EC 2.7.1.11
   ITP + Sedoheptulose7-phosphate → H+ + IDP + Sedoheptulose 1,7-bisphosphate  (cytosol)
   Genes: NOEMGP_12630 or NOEMGP_18635

13. D-Sedoheptulose-7-phosphate:thiamin diphosphate glycolaldehydetransferase, EC 2.2.1.1
   TPP + Sedoheptulose7-phosphate ⇌ ribose-5-phosphate + 2-(1,2-Dihydroxyethyl)-TPP  (cytosol)
   Genes: NOEMGP_13215

14. D-xylulose-5-phosphate:thiamin diphosphate glycolaldehydetransferase, EC 2.2.1.1
   TPP + D-Xylulose5-phosphate ⇌ Glyceraldehyde3-phosphate + 2-(1,2-Dihydroxyethyl)-TPP  (cytosol)
   Genes: NOEMGP_13215

15. Sedoheptulose-7-phosphate:D-glyceraldehyde-3-phosphate glycolaldehyde transferase, EC 2.2.1.1
   Glyceraldehyde3-phosphate + Sedoheptulose7-phosphate ⇌ D-Xylulose5-phosphate + alpha-D-Ribose 5-phosphate  (cytosol)
   Genes: NOEMGP_13215

16. beta-D-Fructose 6-phosphate:D-glyceraldehyde-3-phosphate glycolaldehyde transferase, EC 2.2.1.1
   Glyceraldehyde3-phosphate + 6-O-phosphonato-beta-D-fructofuranose ⇌ D-Xylulose5-phosphate + D-Erythrose4-phosphate  (cytosol)
   Genes: NOEMGP_13215

17. sedoheptulose-7-phosphate:D-glyceraldehyde-3-phosphate glycolaldehydetransferase, EC 2.2.1.1
   Aminofructose 6-phosphate + alpha-D-Ribose 5-phosphate ⇌ Sedoheptulose7-phosphate + Iminoerythrose 4-phosphate  (cytosol)
   Genes: NOEMGP_13215

18. D-Sedoheptulose-7-phosphate:thiamin diphosphate glycolaldehydetransferase, EC 2.2.1.1
   TPP + Sedoheptulose7-phosphate ⇌ 2-(1,2-Dihydroxyethyl)-TPP + alpha-D-Ribose 5-phosphate  (cytosol)
   Genes: NOEMGP_13215

19. CTP:D-fructose-6-phosphate 1-phosphotransferase, EC 2.7.1.11
   CTP + D-fructose-6-phosphate → H+ + CDP + D-fructose-1,6-bisphosphate  (cytosol)
   Genes: NOEMGP_12630 or NOEMGP_18635

20. UTP:D-fructose-6-phosphate 1-phosphotransferase, EC 2.7.1.11
   UTP + D-fructose-6-phosphate → H+ + UDP + D-fructose-1,6-bisphosphate  (cytosol)
   Genes: NOEMGP_12630 or NOEMGP_18635

21. ITP:D-fructose-6-phosphate 1-phosphotransferase, EC 2.7.1.11
   ITP + D-fructose-6-phosphate → H+ + IDP + D-fructose-1,6-bisphosphate  (cytosol)
   Genes: NOEMGP_12630 or NOEMGP_18635

22. ATP:D-tagatose-6-phosphate 1-phosphotransferase, EC 2.7.1.11
   ATP + D-Tagatose 6-phosphate → H+ + ADP + D-Tagatose 1,6-biphosphate  (cytosol)
   Genes: NOEMGP_07300 or NOEMGP_12630 or NOEMGP_18635

23. CTP:D-Tagatose 6-phosphate 1-phosphotransferase, EC 2.7.1.11
   CTP + D-Tagatose 6-phosphate → H+ + CDP + D-Tagatose 1,6-biphosphate  (cytosol)
   Genes: NOEMGP_12630 or NOEMGP_18635

24. UTP:D-Tagatose 6-phosphate 1-phosphotransferase, EC 2.7.1.11
   UTP + D-Tagatose 6-phosphate → H+ + UDP + D-Tagatose 1,6-biphosphate  (cytosol)
   Genes: NOEMGP_12630 or NOEMGP_18635

25. ITP:D-Tagatose 6-phosphate 1-phosphotransferase, EC 2.7.1.11
   ITP + D-Tagatose 6-phosphate → H+ + IDP + D-Tagatose 1,6-biphosphate  (cytosol)
   Genes: NOEMGP_12630 or NOEMGP_18635

26. CTP:D-fructose-6-phosphate 1-phosphotransferase, EC 2.7.1.11
   CTP + 6-O-phosphonato-beta-D-fructofuranose → H+ + CDP + 1,6-di-O-phosphonato-beta-D-fructofuranose  (cytosol)
   Genes: NOEMGP_12630 or NOEMGP_18635

27. UTP:D-fructose-6-phosphate 1-phosphotransferase, EC 2.7.1.11
   UTP + 6-O-phosphonato-beta-D-fructofuranose → H+ + UDP + 1,6-di-O-phosphonato-beta-D-fructofuranose  (cytosol)
   Genes: NOEMGP_12630 or NOEMGP_18635

28. ITP:D-fructose-6-phosphate 1-phosphotransferase, EC 2.7.1.11
   ITP + 6-O-phosphonato-beta-D-fructofuranose → H+ + IDP + 1,6-di-O-phosphonato-beta-D-fructofuranose  (cytosol)
   Genes: NOEMGP_12630 or NOEMGP_18635

29. ATP:D-fructose-6-phosphate 1-phosphotransferase, EC 2.7.1.11
   ATP + 6-O-phosphonato-beta-D-fructofuranose → H+ + ADP + 1,6-di-O-phosphonato-beta-D-fructofuranose  (cytosol)
   Genes: NOEMGP_12630 or NOEMGP_18635